methanofuran biosynthesis in Ruminococcus gauvreauii DSM 19829
Subsystem of . (ModelSEED/MicrobiomeNotebooks), a genome-scale metabolic model of Ruminococcus gauvreauii DSM 19829. It holds 6 reactions.
The model file names no subsystems; reactions are grouped by the subsystem or pathway that their identifiers have in BiGG, VMH, KEGG or MetaCyc, so a group may be only a fragment of its pathway.

1. rxn43971_c0, EC 4.2.3.153
   2 Glyceraldehyde3-phosphate -> (4-formyl-2-furyl)methyl phosphate + 2 H2O + Phosphate  (cytosol)

2. rxn47122_c0, EC 2.6.1.108
   L-Alanine + (4-formyl-2-furyl)methyl phosphate -> 2-methylamine-furan phosphate + Pyruvate  (cytosol)

3. rxn48557_c0, EC 2.7.4.31
   ATP + H+ + 2-methylamine-furan phosphate -> 5-(aminomethyl)-3-furanmethanol diphosphate + ADP  (cytosol)

4. rxn41725_c0, EC 2.5.1.131
   (2S)-2-azaniumyl-5-{[2-(4-hydroxyphenyl)ethyl]amino}-5-oxopentanoate + 5-(aminomethyl)-3-furanmethanol diphosphate -> PPi + H+ + (2S)-2-azaniumyl-5-{[2-(4-{[5-(azaniumylmethyl)furan-3-yl]methoxy}phenyl)ethyl]amino}-5-oxopentanoate  (cytosol)

5. rxn42902_c0
   (2S)-2-azaniumyl-5-{[2-(4-{[5-(azaniumylmethyl)furan-3-yl]methoxy}phenyl)ethyl]amino}-5-oxopentanoate + 2 L-Glutamate -> 2 H2O + methanofuran b  (cytosol)

6. rxn47516_c0, EC 6.3.4.24
   ATP + L-Glutamate + Tyramine -> (2S)-2-azaniumyl-5-{[2-(4-hydroxyphenyl)ethyl]amino}-5-oxopentanoate + ADP + Phosphate + H+  (cytosol)